AGORA2 Acinetobacter calcoaceticus TG19585: Vitamin B2 metabolism
Organism: Acinetobacter calcoaceticus TG19585
13 reactions and 22 genes.

1. 3,4-Dihydroxy-2-butanone-4-phosphate synthase, EC 4.1.99.12
   D-ribulose 5-phosphate(2-) -> 3,4-dihydroxy-2-butanone 4-phosphate + Formate + H+  (cytosol)
   Genes: 1221293.3."1980_6.peg or 1221293.3.2145_6".peg

2. riboflavin synthase, EC 2.5.1.9
   4-(1-D-Ribitylamino)-5-aminouracil + 3,4-dihydroxy-2-butanone 4-phosphate -> 6,7-Dimethyl-8-(1-D-ribityl)lumazine + 2 H2O + phosphate  (cytosol)
   Genes: 1221293.3.2144_8.peg

3. riboflavin synthase, EC 2.5.1.9
   2 6,7-Dimethyl-8-(1-D-ribityl)lumazine -> 4-(1-D-Ribitylamino)-5-aminouracil + Riboflavin  (cytosol)
   Genes: 1221293.3.200_10.peg

4. Riboflavin Kinase, EC 2.7.1.26
   ATP + Riboflavin -> ADP + FMN + H+  (cytosol)
   Genes: 1221293.3.2666_17_19.peg

5. FMN Adenylyltransferase, EC 2.7.7.2
   ATP + FMN + H+ -> FAD + Diphosphate  (cytosol)
   Genes: 1221293.3.2666_17_19.peg

6. FMN reductase, EC 1.5.1.29
   FMN + H+ + NADH -> Reduced FMN + NAD+  (cytosol)
   Genes: B789_RS0111570 or WP_003655431.1 or WP_017387770.1 or WP_017387785.1 or WP_017388971.1

7. diaminohydroxyphosphoribosylaminopryrimidine deaminase (25drapp), EC 3.5.4.26
   2,5-Diamino-6-(ribosylamino)-4-(3H)-pyrimidinone 5-phosphate + H2O + H+ -> 5-Amino-6-(5-phosphoribosylamino)uracil + Ammonium  (cytosol)
   Genes: 1221293.3.202_2_5.peg

8. 5-amino-6-(5-phosphoribosylamino)uracil reductase, EC 1.1.1.193
   5-Amino-6-(5-phosphoribosylamino)uracil + H+ + NADPH -> 5-Amino-6-(5-phosphoribitylamino)uracil + NADP+  (cytosol)
   Genes: 1221293.3.202_2_5.peg

9. pyrimidine phosphatase, EC 3.1.3.-
   5-Amino-6-(5-phosphoribitylamino)uracil + H2O -> 4-(1-D-Ribitylamino)-5-aminouracil + phosphate  (cytosol)
   Genes: WP_017388832.1

10. GTP cyclohydrolase II, EC 3.5.4.25
   GTP + 3 H2O -> 2,5-Diamino-6-hydroxy-4-(5-phosphoribosylamino)-pyrimidine + Formate + 2 H+ + Diphosphate  (cytosol)
   Genes: 1221293.3."1176.peg or 1221293.3.1495.peg or 1221293.3.2145_6".peg

11. diaminohydroxyphosphoribosylaminopyrimidine deaminase, EC 3.5.4.26
   2,5-Diamino-6-hydroxy-4-(5-phosphoribosylamino)-pyrimidine + H2O + H+ -> 5-Amino-6-(5-phosphoribosylamino)uracil + Ammonium  (cytosol)
   Genes: (B789_RS0101130 and (WP_026057214.1 or B789_RS0101130)) or (B789_RS0100570 or WP_017387706.1)

12. GTP diphosphokinase, EC 2.7.6.5
   ATP + GTP -> AMP + Guanosine 3-diphosphate 5-triphosphate + H+  (cytosol)
   Genes: B789_RS0106240 or B789_RS0108135 or WP_017388351.1

13. 5-Nucleotidase (dTMP), EC 3.1.3.35, 3.1.3.5, 3.1.3.89
   H2O + NMN -> phosphate + N-Ribosylnicotinamide  (cytosol)
   Genes: B789_RS0116375

Genes: 1221293.3.202_2_5.peg, 1221293.3."1980_6.peg, 1221293.3.2145_6".peg, B789_RS0101130, WP_026057214.1, B789_RS0100570, WP_017387706.1, 1221293.3.2666_17_19.peg, B789_RS0111570, WP_003655431.1, WP_017387770.1, WP_017387785.1, WP_017388971.1, 1221293.3."1176.peg, 1221293.3.1495.peg, B789_RS0106240, B789_RS0108135, WP_017388351.1, B789_RS0116375, WP_017388832.1, 1221293.3.2144_8.peg, 1221293.3.200_10.peg